One subsystem of SRR22360833_bin.5 (ParkinsonLab/Chicken_microbiome), a genome-scale metabolic model of an organism or community that the file does not name: 4 reactions.
The model file names no subsystems; reactions are grouped by the subsystem or pathway that their identifiers have in BiGG, VMH, KEGG or MetaCyc, so a group may be only a fragment of its pathway.

1. acetate reversible transport via proton symport, EC 2.A.1.13.-
   H+ [extracellular space] + Acetate [extracellular space] <-> Acetate [cytosol] + H+ [cytosol]
   MetaNetX MNXR95429

2. L-alanine transport in via proton symport
   H+ [extracellular space] + L-Alanine [extracellular space] <-> L-Alanine [cytosol] + H+ [cytosol]
   MetaNetX MNXR95704

3. L-cystine transport via ABC system, EC 3.A.1.3.-
   ATP [cytosol] + H2O [cytosol] + L-Cystine [extracellular space] -> Phosphate [cytosol] + ADP [cytosol] + H+ [cytosol] + L-Cystine [cytosol]
   MetaNetX MNXR97003

4. L-cysteine export via ABC system (cytoplasm to periplasm)
   ATP [cytosol] + H2O [cytosol] + L-Cysteine [cytosol] -> Phosphate [cytosol] + ADP [cytosol] + H+ [cytosol] + L-Cysteine [extracellular space]
   MetaNetX MNXR97026

Subsystem: Transport, Inner Membrane